One subsystem of AGORA 1.03 Lactobacillus sakei subsp. sakei 23K, a genome-scale metabolic model of Lactobacillus sakei subsp. sakei 23K: 4 reactions and 4 genes.

reaction | equation | compartment | EC | gene rule | PMID
Adenine Phosphoribosyltransferase | Adenine + 5-Phospho-alpha-D-ribose 1-diphosphate => AMP + Diphosphate | cytosol | 2.4.2.7, 2.4.2.8 | 314315.21.peg.1247 | -
Guanine Phosphoribosyltransferase | Guanine + 5-Phospho-alpha-D-ribose 1-diphosphate => GMP + Diphosphate | cytosol | 2.4.2.22, 2.4.2.7, 2.4.2.8 | 314315.21.peg.1570 | -
Hypoxanthine Phosphoribosyltransferase (Hypoxanthine) | Hypoxanthine + 5-Phospho-alpha-D-ribose 1-diphosphate => IMP + Diphosphate | cytosol | 2.4.2.8 | 314315.21.peg.1570 | -
uracil phosphoribosyltransferase | 5-Phospho-alpha-D-ribose 1-diphosphate + uracil => Diphosphate + UMP | cytosol | 2.4.2.9 | (314315.21.peg.925 or 314315.21.peg.1106) and 314315.21.peg.925 | -

Genes: 314315.21.peg.1247, 314315.21.peg.1570, 314315.21.peg.925, 314315.21.peg.1106

Subsystem: Nucleotide salvage pathway